lane122s000521_bin.2.p (franciscozorrilla/soil_auxo): Glyoxylate and dicarboxylate metabolism
Organism: an organism or community that the file does not name
3 reactions and 3 genes.
The model file names no subsystems; reactions are grouped by the subsystem or pathway that their identifiers have in BiGG, VMH, KEGG or MetaCyc, so a group may be only a fragment of its pathway.

1. 2-dehydro-3-deoxy-phosphogluconate aldolase, EC 4.1.3.16, 4.1.3.42
   4 Hydroxy 2 oxoglutarate <=> Glyoxylate + Pyruvate  (cytosol)
   Genes: NODE_2_length_593459_cov_11_790907_202

2. Glyoxylate oxidase
   Glyoxylate + H2O + NAD+ => 2 H+ + NADH + Oxalate  (cytosol)
   Genes: NODE_8_length_257819_cov_11_309069_246

3. Glycine oxidase, EC 1.4.3.19, 1.4.3.3
   Glycine + H2O + O2 => Glyoxylate + Hydrogen peroxide + Ammonium  (cytosol)
   Genes: NODE_19_length_97239_cov_11_738653_59

Genes: NODE_2_length_593459_cov_11_790907_202, NODE_8_length_257819_cov_11_309069_246, NODE_19_length_97239_cov_11_738653_59